acetate conversion to acetyl-CoA in an organism or community that the file does not name
Subsystem of R_gnavus (DriesClose/Validation-PaRMMoSaHN), a genome-scale metabolic model of an organism or community that the file does not name. It holds 3 reactions.

reaction | equation | compartment | EC | gene rule | PMID
rxn00175_c0: Acetate:CoA ligase (AMP-forming) | ATP + CoA + Acetate → PPi + H+ + AMP + Acetyl-CoA | cytosol | 6.2.1.1 | - | -
rxn00226_c0: ATP:acetate adenylyltransferase | ATP + Acetate → PPi + Acetyl adenylate | cytosol | 6.2.1.1 | - | -
rxn00176_c0: acetyl adenylate:CoA acetyltransferase | CoA + Acetyl adenylate → H+ + AMP + Acetyl-CoA | cytosol | 6.2.1.1 | - | -